Pathway: Pyruvate metabolism - Wolbachia endosymbiont of Cruorifilaria tuberocauda
KEGG pathway wet00620
Organism: Wolbachia endosymbiont of Cruorifilaria tuberocauda (Prokaryotes > Bacteria > Alphaproteobacteria > Wolbachia)
Derived from the reference map by orthology, which does not show that the pathway is active here.
Class: Metabolism > Carbohydrate metabolism

[Pyruvate oxidation, pyruvate => acetyl-CoA (module M00307, complete in this genome)]
(1) Pyruvate + Thiamin diphosphate => 2-(alpha-Hydroxyethyl)thiamine diphosphate. Pyruvate + Thiamin diphosphate <=> 2-(alpha-Hydroxyethyl)thiamine diphosphate + CO2 (R00014, EC 1.2.4.1). Catalysed by pyruvate dehydrogenase E1 component subunit alpha: pdhA (GOY13_02105); pyruvate dehydrogenase E1 component subunit beta: GOY13_01990.
(2) 2-(alpha-Hydroxyethyl)thiamine diphosphate + Enzyme N6-(lipoyl)lysine <=> [Dihydrolipoyllysine-residue acetyltransferase] S-acetyldihydrolipoyllysine + Thiamin diphosphate (R03270, EC 1.2.4.1). Catalysed by pyruvate dehydrogenase E1 component subunit alpha: pdhA; pyruvate dehydrogenase E1 component subunit beta: GOY13_01990.
(3) [Dihydrolipoyllysine-residue acetyltransferase] S-acetyldihydrolipoyllysine <=> Acetyl-CoA + Enzyme N6-(dihydrolipoyl)lysine. Acetyl-CoA + Enzyme N6-(dihydrolipoyl)lysine <=> CoA + [Dihydrolipoyllysine-residue acetyltransferase] S-acetyldihydrolipoyllysine (R02569, EC 2.3.1.12). Catalysed by pyruvate dehydrogenase E2 component (dihydrolipoyllysine-residue acetyltransferase): GOY13_01035.
* Alternative to steps 1-3: Pyruvate => Acetyl-CoA. Pyruvate + CoA + NAD+ <=> Acetyl-CoA + CO2 + NADH + H+ (R00209, EC 1.2.1.104). Catalysed by pyruvate dehydrogenase E1 component subunit alpha: pdhA; pyruvate dehydrogenase E1 component subunit beta: GOY13_01990; dihydrolipoyl dehydrogenase: lpdA (GOY13_02410), lpdA (GOY13_03275); pyruvate dehydrogenase E2 component (dihydrolipoyllysine-residue acetyltransferase): GOY13_01035.
(4) Enzyme N6-(dihydrolipoyl)lysine <=> Enzyme N6-(lipoyl)lysine. Enzyme N6-(dihydrolipoyl)lysine + NAD+ <=> Enzyme N6-(lipoyl)lysine + NADH + H+ (R07618, EC 1.8.1.4). Catalysed by dihydrolipoyl dehydrogenase: lpdA.

[CAM (Crassulacean acid metabolism), light (module M00169, complete in this genome)]
(1) (S)-Malate <=> Pyruvate + CO2. (S)-Malate + NADP+ <=> Pyruvate + CO2 + NADPH + H+ (R00216, EC 1.1.1.40). Catalysed by malate dehydrogenase (oxaloacetate-decarboxylating)(NADP+): GOY13_01695.
(2) Pyruvate <=> Phosphoenolpyruvate. ATP + Pyruvate + Orthophosphate <=> AMP + Phosphoenolpyruvate + Diphosphate (R00206, EC 2.7.9.1). Catalysed by pyruvate, orthophosphate dikinase: GOY13_01575.

[Further reactions]
* Oxaloacetate <=> (S)-Malate. (S)-Malate + NAD+ <=> Oxaloacetate + NADH + H+ (R00342, EC 1.1.1.37). Catalysed by malate dehydrogenase: mdh (GOY13_02670).
* (S)-Malate <=> Fumarate. (S)-Malate <=> Fumarate + H2O (R01082, EC 4.2.1.2). Catalysed by fumarate hydratase, class II: fumC (GOY13_00060).

[Modules complete in this genome]
* Pyruvate oxidation, pyruvate => acetyl-CoA (M00307)
* CAM (Crassulacean acid metabolism), light (M00169)
